Transport, periplasmatic in Escherichia coli KTE210 (part 3 of 6)
Subsystem of AGORA2 Escherichia coli KTE210, a genome-scale metabolic model of Escherichia coli KTE210, version 2.01. It holds 1162 reactions.

378. cytosine transport in via proton symport, periplasmatic (CSNt2pp)
   cytosine [periplasm] + H+ [periplasm] -> cytosine [cytosol] + H+ [cytosol]

379. crotonobetaine diffusion extracellular to periplasm (CTBTtex)
   crotonobetaine [extracellular space] <-> crotonobetaine [periplasm]

380. Crotonobetaine transport, periplasmatic (CTBTtpp)
   crotonobetaine [cytosol] -> crotonobetaine [periplasm]

381. Cu2+ diffusion extracellular to periplasm (CU2tex)
   Cu2+ [extracellular space] <-> Cu2+ [periplasm]

382. Copper transport via ABC system, periplasmatic (Cuabcpp)
   ATP [cytosol] + Cu2+ [periplasm] + H2O [cytosol] -> ADP [cytosol] + Cu2+ [cytosol] + H+ [cytosol] + phosphate [cytosol]

383. Copper export via ATPase, periplasmatic (Cut1pp)
   ATP [cytosol] + Cu2+ [cytosol] + H2O [cytosol] -> ADP [cytosol] + Cu2+ [periplasm] + H+ [cytosol] + phosphate [cytosol]

384. cerivastatin-M1-glucuronide diffusion extracellular to periplasm (CVM1GLUCtex)
   cerivastatin-M1-glucuronide [extracellular space] <-> cerivastatin-M1-glucuronide [periplasm]

385. Glucuronate transport in via proton symport cerivastatin-M1-glucuronide, periplasmatic (CVM1GLUCt2pp)
   cerivastatin-M1-glucuronide [periplasm] + H+ [periplasm] -> cerivastatin-M1-glucuronide [cytosol] + H+ [cytosol]

386. cerivastatin-M23-glucuronide diffusion extracellular to periplasm (CVM23GLUCtex)
   cerivastatin-M23-glucuronide [extracellular space] <-> cerivastatin-M23-glucuronide [periplasm]

387. Glucuronate transport in via proton symport cerivastatin-M23-glucuronide, periplasmatic (CVM23GLUCt2pp)
   cerivastatin-M23-glucuronide [periplasm] + H+ [periplasm] -> cerivastatin-M23-glucuronide [cytosol] + H+ [cytosol]

388. Cyanate diffusion extracellular to periplasm (CYNTtex)
   Cyanate [extracellular space] <-> Cyanate [periplasm]

389. Cyanate transport via proton symport, periplasmatic (CYNTt2pp)
   Cyanate [periplasm] + H+ [periplasm] -> Cyanate [cytosol] + H+ [cytosol]

390. Cytidine diffusion extracellular to periplasm (CYTDtex)
   Cytidine [extracellular space] <-> Cytidine [periplasm]

391. cytidine transport in via proton symport, periplasmatic (CYTDt2pp)
   Cytidine [periplasm] + H+ [periplasm] -> Cytidine [cytosol] + H+ [cytosol]

392. Cytidine Transport in via Sodium Symport, periplasmatic (CYTDt4pp)
   Cytidine [periplasm] + Sodium [periplasm] -> Cytidine [cytosol] + Sodium [cytosol]

393. Clonazepam diffusion extracellular to periplasm (CZPtex)
   Clonazepam [extracellular space] <-> Clonazepam [periplasm]

394. Deaminated Amiodarone Glucuronide (M14) diffusion extracellular to periplasm (DAA_GLCtex)
   Deaminated Amiodarone Glucuronide (M14) [extracellular space] <-> Deaminated Amiodarone Glucuronide (M14) [periplasm]

395. Glucuronate transport in via proton symport Deaminated Amiodarone Glucuronide (M14), periplasmatic (DAA_GLCt2pp)
   Deaminated Amiodarone Glucuronide (M14) [periplasm] + H+ [periplasm] -> Deaminated Amiodarone Glucuronide (M14) [cytosol] + H+ [cytosol]

396. beta-glucuronidase reaction product export Deaminated Amiodarone (M5), periplasmatic (DAAtepp)
   Deaminated Amiodarone (M5) [cytosol] -> Deaminated Amiodarone (M5) [periplasm]

397. Deaminated Amiodarone (M5) diffusion extracellular to periplasm (DAAtex)
   Deaminated Amiodarone (M5) [extracellular space] <-> Deaminated Amiodarone (M5) [periplasm]

398. 2-deoxyadenosine diffusion extracellular to periplasm (DAD_2tex)
   2-deoxyadenosine [extracellular space] <-> 2-deoxyadenosine [periplasm]

399. deoxyadenosine transport in via proton symport reversible, periplasmatic (DADNt2rpp)
   2-deoxyadenosine [periplasm] + H+ [periplasm] <-> 2-deoxyadenosine [cytosol] + H+ [cytosol]

400. Diclofenac Acyl Glucuronide diffusion extracellular to periplasm (DCF_GLCtex)
   Diclofenac Acyl Glucuronide [extracellular space] <-> Diclofenac Acyl Glucuronide [periplasm]

401. Glucuronate transport in via proton symport Diclofenac Acyl Glucuronide, periplasmatic (DCF_GLCt2pp)
   Diclofenac Acyl Glucuronide [periplasm] + H+ [periplasm] -> Diclofenac Acyl Glucuronide [cytosol] + H+ [cytosol]

402. beta-glucuronidase reaction product export Diclofenac, periplasmatic (DCFtepp)
   Diclofenac [cytosol] -> Diclofenac [periplasm]

403. Diclofenac diffusion extracellular to periplasm (DCFtex)
   Diclofenac [extracellular space] <-> Diclofenac [periplasm]

404. deoxycholic acid diffusion extracellular to periplasm (DCHACtex)
   deoxycholic acid [extracellular space] <-> deoxycholic acid [periplasm]

405. Deoxycytidine diffusion extracellular to periplasm (DCYTtex)
   Deoxycytidine [extracellular space] <-> Deoxycytidine [periplasm]

406. deoxycytidine transport in via proton symport reversible, periplasmatic (DCYTt2rpp)
   Deoxycytidine [periplasm] + H+ [periplasm] <-> Deoxycytidine [cytosol] + H+ [cytosol]

407. Di-N-Desethylamiodarone Glucuronide Conjugate (DDEA_Glc)  diffusion extracellular to periplasm (DDEA_GLCtex)
   Di-N-Desethylamiodarone Glucuronide Conjugate (DDEA_Glc) [extracellular space] <-> Di-N-Desethylamiodarone Glucuronide Conjugate (DDEA_Glc) [periplasm]

408. Glucuronate transport in via proton symport Di-N-Desethylamiodarone Glucuronide Conjugate (DDEA_Glc), periplasmatic (DDEA_GLCt2pp)
   Di-N-Desethylamiodarone Glucuronide Conjugate (DDEA_Glc) [periplasm] + H+ [periplasm] -> Di-N-Desethylamiodarone Glucuronide Conjugate (DDEA_Glc) [cytosol] + H+ [cytosol]

409. beta-glucuronidase reaction product export Di-N-Desethylamiodarone (DDEA), periplasmatic (DDEAtepp)
   Di-N-Desethylamiodarone (DDEA) [cytosol] -> Di-N-Desethylamiodarone (DDEA) [periplasm]

410. Di-N-Desethylamiodarone (DDEA)  diffusion extracellular to periplasm (DDEAtex)
   Di-N-Desethylamiodarone (DDEA) [extracellular space] <-> Di-N-Desethylamiodarone (DDEA) [periplasm]

411. Desmethylastemozole Glucuronide diffusion extracellular to periplasm (DES_ASTZL_GLCtex)
   Desmethylastemozole Glucuronide [extracellular space] <-> Desmethylastemozole Glucuronide [periplasm]

412. Glucuronate transport in via proton symport Desmethylastemozole Glucuronide, periplasmatic (DES_ASTZL_GLCt2pp)
   Desmethylastemozole Glucuronide [periplasm] + H+ [periplasm] -> Desmethylastemozole Glucuronide [cytosol] + H+ [cytosol]

413. beta-glucuronidase reaction product export Desmethylastemizole, periplasmatic (DES_ASTZLtepp)
   Desmethylastemizole [cytosol] -> Desmethylastemizole [periplasm]

414. Desmethylastemizole diffusion extracellular to periplasm (DES_ASTZLtex)
   Desmethylastemizole [extracellular space] <-> Desmethylastemizole [periplasm]

415. Gemcitabine diffusion extracellular to periplasm (DFDCYTDtex)
   Gemcitabine [extracellular space] <-> Gemcitabine [periplasm]

416. Cytidine Deaminase (Gemcitabine), periplasmatic (DFDCYTDDepp)
   Gemcitabine + H2O + H+ -> 2,2-Difluorodeoxyuridine + Ammonium  (periplasm)

417. 2,2-Difluorodeoxyuridine diffusion extracellular to periplasm (DFDURItex)
   2,2-Difluorodeoxyuridine [extracellular space] <-> 2,2-Difluorodeoxyuridine [periplasm]

418. glycochenodeoxycholate diffusion extracellular to periplasm (DGCHOLtex)
   glycochenodeoxycholate [extracellular space] <-> glycochenodeoxycholate [periplasm]

419. Deoxyguanosine diffusion extracellular to periplasm (DGSNtex)
   Deoxyguanosine [extracellular space] <-> Deoxyguanosine [periplasm]

420. deoxyguanosine transport in via proton symport, periplasmatic (DGSNt2pp)
   Deoxyguanosine [periplasm] + H+ [periplasm] -> Deoxyguanosine [cytosol] + H+ [cytosol]

421. 5,6-Dihydro-5-fluorouracil diffusion extracellular to periplasm (DH5FURAtex)
   5,6-Dihydro-5-fluorouracil [extracellular space] <-> 5,6-Dihydro-5-fluorouracil [periplasm]

422. 5,6-Dihydro 5-Fluoro Uracil Transport via Faciliated Diffusion, periplasmatic (DH5FURAtpp)
   5,6-Dihydro-5-fluorouracil [periplasm] <-> 5,6-Dihydro-5-fluorouracil [cytosol]

423. 2,3-dihydroxicinnamic acid diffusion extracellular to periplasm (DHCINNMtex)
   2,3-dihydroxicinnamic acid [extracellular space] <-> 2,3-dihydroxicinnamic acid [periplasm]

424. 2,3-dihydroxicinnamic acid transport in via proton symport reversible, periplasmatic (DHCINNMt2rpp)
   2,3-dihydroxicinnamic acid [periplasm] + H+ [periplasm] <-> 2,3-dihydroxicinnamic acid [cytosol] + H+ [cytosol]

425. 3-(2,3-Dihydroxyphenyl)propanoate diffusion extracellular to periplasm (DHPPPNtex)
   3-(2,3-Dihydroxyphenyl)propanoate [extracellular space] <-> 3-(2,3-Dihydroxyphenyl)propanoate [periplasm]

426. 3-(2,3-Dihydroxyphenyl)propanoate transport in via proton symport reversible, periplasmatic (DHPPPNt2rpp)
   3-(2,3-Dihydroxyphenyl)propanoate [periplasm] + H+ [periplasm] <-> 3-(2,3-Dihydroxyphenyl)propanoate [cytosol] + H+ [cytosol]

427. Digoxin 16-Glucuronide diffusion extracellular to periplasm (DIGOXIN_GLCtex)
   Digoxin 16-Glucuronide [extracellular space] <-> Digoxin 16-Glucuronide [periplasm]

428. Glucuronate transport in via proton symport Digoxin 16-Glucuronide, periplasmatic (DIGOXIN_GLCt2pp)
   Digoxin 16-Glucuronide [periplasm] + H+ [periplasm] -> Digoxin 16-Glucuronide [cytosol] + H+ [cytosol]

429. beta-glucuronidase reaction product export Digoxin, periplasmatic (DIGOXINtepp)
   Digoxin [cytosol] -> Digoxin [periplasm]

430. Digoxin diffusion extracellular to periplasm (DIGOXINtex)
   Digoxin [extracellular space] <-> Digoxin [periplasm]

431. Deoxyinosine diffusion extracellular to periplasm (DINtex)
   Deoxyinosine [extracellular space] <-> Deoxyinosine [periplasm]

432. deoxyinosine transport in via proton symport, periplasmatic (DINSt2pp)
   Deoxyinosine [periplasm] + H+ [periplasm] -> Deoxyinosine [cytosol] + H+ [cytosol]

433. Deleobuvir Glucuronide diffusion extracellular to periplasm (DLB_GLCtex)
   Deleobuvir Glucuronide [extracellular space] <-> Deleobuvir Glucuronide [periplasm]

434. Glucuronate transport in via proton symport Deleobuvir Glucuronide, periplasmatic (DLB_GLCt2pp)
   Deleobuvir Glucuronide [periplasm] + H+ [periplasm] -> Deleobuvir Glucuronide [cytosol] + H+ [cytosol]

435. beta-glucuronidase reaction product export Deleobuvir, periplasmatic (DLBtepp)
   Deleobuvir [cytosol] -> Deleobuvir [periplasm]

436. Deleobuvir diffusion extracellular to periplasm (DLBtex)
   Deleobuvir [extracellular space] <-> Deleobuvir [periplasm]

437. Dimethylamine diffusion extracellular to periplasm (DMAtex)
   Dimethylamine [extracellular space] <-> Dimethylamine [periplasm]

438. Dimethylamine transport via proton symport, reversible, periplasmatic (DMAt2rpp)
   Dimethylamine [periplasm] + H+ [periplasm] <-> Dimethylamine [cytosol] + H+ [cytosol]

439. Dimethyl sulfoxide diffusion extracellular to periplasm (DMSOtex)
   Dimethyl sulfoxide [extracellular space] <-> Dimethyl sulfoxide [periplasm]

440. Dimethyl sulfide diffusion extracellular to periplasm (DMStex)
   Dimethyl sulfide [extracellular space] <-> Dimethyl sulfide [periplasm]

441. beta-glucuronidase reaction product export 5-O-Desmethyl Donepezil, periplasmatic (DNPZ_5DEStepp)
   5-O-Desmethyl Donepezil [cytosol] -> 5-O-Desmethyl Donepezil [periplasm]

442. 5-O-Desmethyl Donepezil diffusion extracellular to periplasm (DNPZ_5DEStex)
   5-O-Desmethyl Donepezil [extracellular space] <-> 5-O-Desmethyl Donepezil [periplasm]

443. beta-glucuronidase reaction product export 6-O-Desmethyldonepezil, periplasmatic (DNPZ_6DEStepp)
   6-O-Desmethyldonepezil [cytosol] -> 6-O-Desmethyldonepezil [periplasm]

444. 6-O-Desmethyldonepezil diffusion extracellular to periplasm (DNPZ_6DEStex)
   6-O-Desmethyldonepezil [extracellular space] <-> 6-O-Desmethyldonepezil [periplasm]

445. Donepezil Metabolite M11 diffusion extracellular to periplasm (DNPZ_M11tex)
   Donepezil Metabolite M11 [extracellular space] <-> Donepezil Metabolite M11 [periplasm]

446. Glucuronate transport in via proton symport Donepezil Metabolite M11, periplasmatic (DNPZ_M11t2pp)
   Donepezil Metabolite M11 [periplasm] + H+ [periplasm] -> Donepezil Metabolite M11 [cytosol] + H+ [cytosol]

447. Donepezil Metabolite M12 diffusion extracellular to periplasm (DNPZ_M12tex)
   Donepezil Metabolite M12 [extracellular space] <-> Donepezil Metabolite M12 [periplasm]

448. Glucuronate transport in via proton symport Donepezil Metabolite M12, periplasmatic (DNPZ_M12t2pp)
   Donepezil Metabolite M12 [periplasm] + H+ [periplasm] -> Donepezil Metabolite M12 [cytosol] + H+ [cytosol]

449. Donepezil Metabolite M13 diffusion extracellular to periplasm (DNPZ_M13tex)
   Donepezil Metabolite M13 [extracellular space] <-> Donepezil Metabolite M13 [periplasm]

450. Glucuronate transport in via proton symport Donepezil Metabolite M13, periplasmatic (DNPZ_M13t2pp)
   Donepezil Metabolite M13 [periplasm] + H+ [periplasm] -> Donepezil Metabolite M13 [cytosol] + H+ [cytosol]

451. Donepezil Metabolite M14 diffusion extracellular to periplasm (DNPZ_M14tex)
   Donepezil Metabolite M14 [extracellular space] <-> Donepezil Metabolite M14 [periplasm]

452. Glucuronate transport in via proton symport Donepezil Metabolite M14, periplasmatic (DNPZ_M14t2pp)
   Donepezil Metabolite M14 [periplasm] + H+ [periplasm] -> Donepezil Metabolite M14 [cytosol] + H+ [cytosol]

453. beta-glucuronidase reaction product export Donepezil Metabolite M9, periplasmatic (DNPZ_M9tepp)
   Donepezil Metabolite M9 [cytosol] -> Donepezil Metabolite M9 [periplasm]

454. Donepezil Metabolite M9 diffusion extracellular to periplasm (DNPZ_M9tex)
   Donepezil Metabolite M9 [extracellular space] <-> Donepezil Metabolite M9 [periplasm]

455. Etravarine Dihydroxylated Glucuronide diffusion extracellular to periplasm (DOH_ETR_GLCtex)
   Etravarine Dihydroxylated Glucuronide [extracellular space] <-> Etravarine Dihydroxylated Glucuronide [periplasm]

456. Glucuronate transport in via proton symport Etravarine Dihydroxylated Glucuronide, periplasmatic (DOH_ETR_GLCt2pp)
   Etravarine Dihydroxylated Glucuronide [periplasm] + H+ [periplasm] -> Etravarine Dihydroxylated Glucuronide [cytosol] + H+ [cytosol]

457. beta-glucuronidase reaction product export Etravarine Dihydroxylated (M4  M5  M6), periplasmatic (DOH_ETRtepp)
   Etravarine Dihydroxylated (M4, M5, M6) [cytosol] -> Etravarine Dihydroxylated (M4, M5, M6) [periplasm]

458. Etravarine Dihydroxylated (M4, M5, M6) diffusion extracellular to periplasm (DOH_ETRtex)
   Etravarine Dihydroxylated (M4, M5, M6) [extracellular space] <-> Etravarine Dihydroxylated (M4, M5, M6) [periplasm]

459. Dihydroxyvoriconazole Glucuronide diffusion extracellular to periplasm (DOH_VCZ_GLCtex)
   Dihydroxyvoriconazole Glucuronide [extracellular space] <-> Dihydroxyvoriconazole Glucuronide [periplasm]

460. Glucuronate transport in via proton symport Dihydroxyvoriconazole Glucuronide, periplasmatic (DOH_VCZ_GLCt2pp)
   Dihydroxyvoriconazole Glucuronide [periplasm] + H+ [periplasm] -> Dihydroxyvoriconazole Glucuronide [cytosol] + H+ [cytosol]

461. beta-glucuronidase reaction product export Dihydroxyvoriconazole, periplasmatic (DOH_VCZtepp)
   Dihydroxyvoriconazole [cytosol] -> Dihydroxyvoriconazole [periplasm]

462. Dihydroxyvoriconazole diffusion extracellular to periplasm (DOH_VCZtex)
   Dihydroxyvoriconazole [extracellular space] <-> Dihydroxyvoriconazole [periplasm]

463. 2-deoxy-D-ribose diffusion extracellular to periplasm (DRIBtex)
   2-deoxy-D-ribose [extracellular space] <-> 2-deoxy-D-ribose [periplasm]

464. Deoxyribose transport via ABC system, periplasmatic (DRIBabcpp)
   ATP [cytosol] + 2-deoxy-D-ribose [periplasm] + H2O [cytosol] -> ADP [cytosol] + 2-deoxy-D-ribose [cytosol] + H+ [cytosol] + phosphate [cytosol]

465. Deoxyuridine diffusion extracellular to periplasm (DURItex)
   Deoxyuridine [extracellular space] <-> Deoxyuridine [periplasm]

466. deoxyuridine transport in via proton symport, periplasmatic (DURIt2pp)
   Deoxyuridine [periplasm] + H+ [periplasm] -> Deoxyuridine [cytosol] + H+ [cytosol]

467. Dextrorphan O-Glucuronide diffusion extracellular to periplasm (DXO_GLCtex)
   Dextrorphan O-Glucuronide [extracellular space] <-> Dextrorphan O-Glucuronide [periplasm]

468. Glucuronate transport in via proton symport Dextrorphan O-Glucuronide, periplasmatic (DXO_GLCt2pp)
   Dextrorphan O-Glucuronide [periplasm] + H+ [periplasm] -> Dextrorphan O-Glucuronide [cytosol] + H+ [cytosol]

469. beta-glucuronidase reaction product export Dextrorphan, periplasmatic (DXOtepp)
   Dextrorphan [cytosol] -> Dextrorphan [periplasm]

470. Dextrorphan diffusion extracellular to periplasm (DXOtex)
   Dextrorphan [extracellular space] <-> Dextrorphan [periplasm]

471. Efavirenz Glucuronide diffusion extracellular to periplasm (EFV_GLCtex)
   Efavirenz Glucuronide [extracellular space] <-> Efavirenz Glucuronide [periplasm]

472. Glucuronate transport in via proton symport Efavirenz Glucuronide, periplasmatic (EFV_GLCt2pp)
   Efavirenz Glucuronide [periplasm] + H+ [periplasm] -> Efavirenz Glucuronide [cytosol] + H+ [cytosol]

473. beta-glucuronidase reaction product export Efavirenz, periplasmatic (EFVtepp)
   Efavirenz [cytosol] -> Efavirenz [periplasm]

474. Efavirenz diffusion extracellular to periplasm (EFVtex)
   Efavirenz [extracellular space] <-> Efavirenz [periplasm]

475. Eltrombopag Glucuronide (M2) diffusion extracellular to periplasm (ELTR_GLCtex)
   Eltrombopag Glucuronide (M2) [extracellular space] <-> Eltrombopag Glucuronide (M2) [periplasm]

476. Glucuronate transport in via proton symport Eltrombopag Glucuronide (M2), periplasmatic (ELTR_GLCt2pp)
   Eltrombopag Glucuronide (M2) [periplasm] + H+ [periplasm] -> Eltrombopag Glucuronide (M2) [cytosol] + H+ [cytosol]

477. Eltrombopag M3 (Glucuronide Conjugate) diffusion extracellular to periplasm (ELTR_M3tex)
   Eltrombopag M3 (Glucuronide Conjugate) [extracellular space] <-> Eltrombopag M3 (Glucuronide Conjugate) [periplasm]

478. Glucuronate transport in via proton symport Eltrombopag M3 (Glucuronide Conjugate), periplasmatic (ELTR_M3t2pp)
   Eltrombopag M3 (Glucuronide Conjugate) [periplasm] + H+ [periplasm] -> Eltrombopag M3 (Glucuronide Conjugate) [cytosol] + H+ [cytosol]

479. Eltrombopag M4 (Glucuronide Conjugate) diffusion extracellular to periplasm (ELTR_M4tex)
   Eltrombopag M4 (Glucuronide Conjugate) [extracellular space] <-> Eltrombopag M4 (Glucuronide Conjugate) [periplasm]

480. Glucuronate transport in via proton symport Eltrombopag M4 (Glucuronide Conjugate), periplasmatic (ELTR_M4t2pp)
   Eltrombopag M4 (Glucuronide Conjugate) [periplasm] + H+ [periplasm] -> Eltrombopag M4 (Glucuronide Conjugate) [cytosol] + H+ [cytosol]

481. beta-glucuronidase reaction product export Eltrombopag, periplasmatic (ELTRtepp)
   Eltrombopag [cytosol] -> Eltrombopag [periplasm]

482. Eltrombopag diffusion extracellular to periplasm (ELTRtex)
   Eltrombopag [extracellular space] <-> Eltrombopag [periplasm]

483. 17beta-estradiol 3-glucosiduronic acid diffusion extracellular to periplasm (ESTRADIOLGLCtex)
   17beta-estradiol 3-glucosiduronic acid [extracellular space] <-> 17beta-estradiol 3-glucosiduronic acid [periplasm]

484. Glucuronate transport in via proton symport estradiol-17-glucuronide, periplasmatic (ESTRADIOLGLCt2ipp)
   17beta-estradiol 3-glucosiduronic acid [periplasm] + H+ [periplasm] -> 17beta-estradiol 3-glucosiduronic acid [cytosol] + H+ [cytosol]

485. beta-glucuronidase reaction product export estradiol, periplasmatic (ESTRADIOLtepp)
   Estradiol c [cytosol] -> Estradiol c [periplasm]

486. estradiol diffusion extracellular to periplasm (ESTRADIOLtex)
   Estradiol c [extracellular space] <-> Estradiol c [periplasm]

487. 16-Glucuronide-estriol diffusion extracellular to periplasm (ESTRIOLGLCtex)
   16-Glucuronide-estriol [extracellular space] <-> 16-Glucuronide-estriol [periplasm]

488. Glucuronate transport in via proton symport estriol-16-glucuronide, periplasmatic (ESTRIOLGLCt2pp)
   16-Glucuronide-estriol [periplasm] + H+ [periplasm] -> 16-Glucuronide-estriol [cytosol] + H+ [cytosol]

489. beta-glucuronidase reaction product export estriol, periplasmatic (ESTRIOLtepp)
   Estriol c [cytosol] -> Estriol c [periplasm]

490. estriol diffusion extracellular to periplasm (ESTRIOLtex)
   Estriol c [extracellular space] <-> Estriol c [periplasm]

491. estrone 3-glucosiduronic acid diffusion extracellular to periplasm (ESTRONEGLCtex)
   estrone 3-glucosiduronic acid [extracellular space] <-> estrone 3-glucosiduronic acid [periplasm]

492. Glucuronate transport in via proton symport Estrone-3-glucuronide, periplasmatic (ESTRONEGLCt2pp)
   estrone 3-glucosiduronic acid [periplasm] + H+ [periplasm] -> estrone 3-glucosiduronic acid [cytosol] + H+ [cytosol]

493. estrone diffusion extracellular to periplasm (ESTRONEtex)
   Estrone cytosol [extracellular space] <-> Estrone cytosol [periplasm]

494. beta-glucuronidase reaction product export estrone, periplasmatic (ESTRONEtpp)
   Estrone cytosol [cytosol] -> Estrone cytosol [periplasm]

495. etha[c] diffusion extracellular to periplasm (ETHAtex)
   Ethanolamine [extracellular space] <-> Ethanolamine [periplasm]

496. Ethanolamine transport in via proton symport, periplasmatic (ETHAt2pp)
   Ethanolamine [periplasm] + H+ [periplasm] -> Ethanolamine [cytosol] + H+ [cytosol]

497. ethanesulfonate diffusion extracellular to periplasm (ETHSO3tex)
   ethanesulfonate [extracellular space] <-> ethanesulfonate [periplasm]

498. ethanesulfonate transport via ABC system, periplasmatic (ETHSO3abcpp)
   ATP [cytosol] + ethanesulfonate [periplasm] + H2O [cytosol] -> ADP [cytosol] + ethanesulfonate [cytosol] + H+ [cytosol] + phosphate [cytosol]

499. ethanol diffusion extracellular to periplasm (ETOHtex)
   Ethanol [extracellular space] <-> Ethanol [periplasm]

500. ethanol reversible transport via proton symport, periplasmatic (ETOHt2rpp)
   Ethanol [periplasm] + H+ [periplasm] <-> Ethanol [cytosol] + H+ [cytosol]

501. Ezetimibe Glucuronide diffusion extracellular to periplasm (EZTMB_GLCtex)
   Ezetimibe Glucuronide [extracellular space] <-> Ezetimibe Glucuronide [periplasm]

502. Glucuronate transport in via proton symport Ezetimibe Glucuronide, periplasmatic (EZTMB_GLCt2pp)
   Ezetimibe Glucuronide [periplasm] + H+ [periplasm] -> Ezetimibe Glucuronide [cytosol] + H+ [cytosol]

503. beta-glucuronidase reaction product export Ezetimibe, periplasmatic (EZTMBtepp)
   Ezetimibe [cytosol] -> Ezetimibe [periplasm]

504. Ezetimibe diffusion extracellular to periplasm (EZTMBtex)
   Ezetimibe [extracellular space] <-> Ezetimibe [periplasm]

505. formaldehyde diffusion extracellular to periplasm (FALDtex)
   formaldehyde [extracellular space] <-> formaldehyde [periplasm]

506. Free Diffusion, periplasmatic (r1421pp)
   formaldehyde [periplasm] <-> formaldehyde [cytosol]

507. 5-Fluorocytosine diffusion extracellular to periplasm (FCSNtex)
   5-Fluorocytosine [extracellular space] <-> 5-Fluorocytosine [periplasm]

508. 5-fluorocytosine transport via Faciliated Diffusion, periplasmatic (FCSNtpp)
   5-Fluorocytosine [periplasm] <-> 5-Fluorocytosine [cytosol]

509. Fe2+ diffusion extracellular to periplasm (FE2tex)
   Fe2+ [extracellular space] <-> Fe2+ [periplasm]

510. iron (II) transport via ABC system, periplasmatic (FE2abcpp)
   ATP [cytosol] + Fe2+ [periplasm] + H2O [cytosol] -> ADP [cytosol] + Fe2+ [cytosol] + H+ [cytosol] + phosphate [cytosol]

511. Fe3+ diffusion extracellular to periplasm (FE3tex)
   Fe3+ [extracellular space] <-> Fe3+ [periplasm]

512. iron (III) transport via ABC system, periplasmatic (FE3abcpp), EC 3.6.3.30
   ATP [cytosol] + Fe3+ [periplasm] + H2O [cytosol] -> ADP [cytosol] + Fe3+ [cytosol] + H+ [cytosol] + phosphate [cytosol]

513. iron III transport, periplasmatic (FE3t4pp)
   Fe3+ [periplasm] -> Fe3+ [cytosol]

514. Ferrichrome diffusion extracellular to periplasm (FECRMtex)
   Ferrichrome [extracellular space] <-> Ferrichrome [periplasm]

515. Ferrichrome transport via ABC module, periplasmatic (FECRMabcpp), EC 3.6.3.34
   ATP [cytosol] + Ferrichrome [periplasm] + H2O [cytosol] -> ADP [cytosol] + Ferrichrome [cytosol] + H+ [cytosol] + phosphate [cytosol]

516. Folate secretion, periplasmatic (FOLtepp)
   Folate [cytosol] -> Folate [periplasm]

517. Folate diffusion extracellular to periplasm (FOLtex)
   Folate [extracellular space] <-> Folate [periplasm]

518. Formate diffusion extracellular to periplasm (FORtex)
   Formate [extracellular space] <-> Formate [periplasm]

519. formate transport in via proton symport, periplasmatic (FORt2rpp)
   Formate [periplasm] + H+ [periplasm] <-> Formate [cytosol] + H+ [cytosol]

520. D-Fructuronate diffusion extracellular to periplasm (FRUURtex)
   D-Fructuronate [extracellular space] <-> D-Fructuronate [periplasm]

521. D-fructuronate transport via proton symport, reversible, periplasmatic (FRUURt2rpp)
   D-Fructuronate [periplasm] + H+ [periplasm] <-> D-Fructuronate [cytosol] + H+ [cytosol]

522. D-Fructose diffusion extracellular to periplasm (FRUtex)
   D-Fructose [extracellular space] <-> D-Fructose [periplasm]

523. D-fructose transport via PEP:Pyr PTS, periplasmatic (FRUptspp)
   D-Fructose [periplasm] + Phosphoenolpyruvate [cytosol] -> D-Fructose 1-phosphate [cytosol] + Pyruvate [cytosol]

524. L-Fucose 1-phosphate diffusion extracellular to periplasm (FUC1P_Ltex)
   L-Fucose 1-phosphate [extracellular space] <-> L-Fucose 1-phosphate [periplasm]

525. Fucose 1-phosphate transport via phosphate antiport, periplasmatic (F1PPtpp)
   L-Fucose 1-phosphate [periplasm] + 2 phosphate [cytosol] <-> L-Fucose 1-phosphate [cytosol] + 2 phosphate [periplasm]

526. Fumarate diffusion extracellular to periplasm (FUMtex)
   Fumarate [extracellular space] <-> Fumarate [periplasm]

527. Fumarate transport via proton symport (2 H), periplasmatic (FUMt2_2pp)
   Fumarate [periplasm] + 2 H+ [periplasm] -> Fumarate [cytosol] + 2 H+ [cytosol]

528. Fumarate transport via diffusion, periplasmatic (FUMtpp)
   Fumarate [cytosol] <-> Fumarate [periplasm]

529. fumarate irreversible transport via symport, periplasmatic (FUMt2pp)
   Fumarate [periplasm] + H+ [periplasm] -> Fumarate [cytosol] + H+ [cytosol]

530. fluvstatin-glucuronide diffusion extracellular to periplasm (FVSGLUCtex)
   fluvstatin-glucuronide [extracellular space] <-> fluvstatin-glucuronide [periplasm]

531. Glucuronate transport in via proton symport fluvstatin-glucuronide, periplasmatic (FVSGLUCt2pp)
   fluvstatin-glucuronide [periplasm] + H+ [periplasm] -> fluvstatin-glucuronide [cytosol] + H+ [cytosol]

532. des-isopropyl-dihydro-fluvastatin-tetranor-glucuronide diffusion extracellular to periplasm (FVSTETGLUtex)
   des-isopropyl-dihydro-fluvastatin-tetranor-glucuronide [extracellular space] <-> des-isopropyl-dihydro-fluvastatin-tetranor-glucuronide [periplasm]

533. Glucuronate transport in via proton symport des-isopropyl-dihydro-fluvastatin-tetranor-glucuronide, periplasmatic (FVSTETGLUt2pp)
   des-isopropyl-dihydro-fluvastatin-tetranor-glucuronide [periplasm] + H+ [periplasm] -> des-isopropyl-dihydro-fluvastatin-tetranor-glucuronide [cytosol] + H+ [cytosol]

534. beta-glucuronidase reaction product export des-isopropyl-dihydro-fluvastatin-tetranor, periplasmatic (FVSTETtepp)
   des-isopropyl-dihydro-fluvastatin-tetranor [cytosol] -> des-isopropyl-dihydro-fluvastatin-tetranor [periplasm]

535. des-isopropyl-dihydro-fluvastatin-tetranor diffusion extracellular to periplasm (FVSTETtex)
   des-isopropyl-dihydro-fluvastatin-tetranor [extracellular space] <-> des-isopropyl-dihydro-fluvastatin-tetranor [periplasm]

536. beta-glucuronidase reaction product export fluvastatin, periplasmatic (FVStepp)
   fluvastatin [cytosol] -> fluvastatin [periplasm]

537. fluvastatin diffusion extracellular to periplasm (FVStex)
   fluvastatin [extracellular space] <-> fluvastatin [periplasm]

538. D-Glucose 6-phosphate diffusion extracellular to periplasm (G6Ptex)
   D-Glucose 6-phosphate [extracellular space] <-> D-Glucose 6-phosphate [periplasm]

539. Glucose-6-phosphate transport via phosphate antiport, periplasmatic (G6Pt6_2pp)
   D-Glucose 6-phosphate [periplasm] + 2 phosphate [cytosol] -> D-Glucose 6-phosphate [cytosol] + 2 phosphate [periplasm]

540. D-Galactonate diffusion extracellular to periplasm (GALCTN_Dtex)
   D-Galactonate [extracellular space] <-> D-Galactonate [periplasm]

541. D-galactonate transport via proton symport, reversible, periplasmatic (GALCTNt2rpp)
   D-Galactonate [periplasm] + H+ [periplasm] <-> D-Galactonate [cytosol] + H+ [cytosol]

542. D-Galactarate diffusion extracellular to periplasm (GALCT_Dtex)
   D-Galactarate [extracellular space] <-> D-Galactarate [periplasm]

543. galactarate transport in via proton symport, periplasmatic (GALACtpp)
   D-Galactarate [periplasm] + H+ [periplasm] <-> D-Galactarate [cytosol] + H+ [cytosol]

544. galactitol diffusion extracellular to periplasm (GALTtex)
   galactitol [extracellular space] <-> galactitol [periplasm]

545. Galactitol transport via PEP:Pyr PTS, periplasmatic (GALTptspp)
   galactitol [periplasm] + Phosphoenolpyruvate [cytosol] -> Galactitol 1-phosphate [cytosol] + Pyruvate [cytosol]

546. galacturonate transport in via proton symport, periplasmatic (GALURt2rpp)
   D-Galacturonate [cytosol] + H+ [cytosol] <-> D-Galacturonate [periplasm] + H+ [periplasm]

547. D-Galacturonate diffusion extracellular to periplasm (GALURtex)
   D-Galacturonate [extracellular space] <-> D-Galacturonate [periplasm]

548. D-Galactose diffusion extracellular to periplasm (GALtex)
   D-Galactose [extracellular space] <-> D-Galactose [periplasm]

549. D-galactose transport via ABC system, periplasmatic (GALabcpp), EC 3.6.3.17
   ATP [cytosol] + D-Galactose [periplasm] + H2O [cytosol] -> ADP [cytosol] + D-Galactose [cytosol] + H+ [cytosol] + phosphate [cytosol]

550. Galactose Transport (Uniport), periplasmatic (GALt1rpp)
   D-Galactose [periplasm] <-> D-Galactose [cytosol]

551. D-Galactose Transport via Proton Symport, periplasmatic (GALt2_2ipp)
   D-Galactose [periplasm] + 2 H+ [periplasm] -> D-Galactose [cytosol] + 2 H+ [cytosol]

552. D-Glucosamine diffusion extracellular to periplasm (GAMtex)
   D-Glucosamine [extracellular space] <-> D-Glucosamine [periplasm]

553. D-glucosamine transport via PEP:Pyr PTS, periplasmatic (GAMptspp)
   D-Glucosamine [periplasm] + Phosphoenolpyruvate [cytosol] -> D-Glucosamine 6-phosphate [cytosol] + Pyruvate [cytosol]

554. gamma-butyrobetaine transport, periplasmatic (GBBTNtpp)
   gamma-butyrobetaine [cytosol] -> gamma-butyrobetaine [periplasm]

555. Glycocholate diffusion extracellular to periplasm (GCHOLAtex)
   glycocholate [extracellular space] <-> glycocholate [periplasm]

556. glucuronide-conjugate of 3-methoxy-acetaminophen diffusion extracellular to periplasm (GLC3MEACPtex)
   glucuronide-conjugate of 3-methoxy-acetaminophen [extracellular space] <-> glucuronide-conjugate of 3-methoxy-acetaminophen [periplasm]

557. Glucuronate transport in via proton symport glucuronide-conjugate of 3-methoxy-acetaminophen, periplasmatic (GLC3MEACPt2pp)
   glucuronide-conjugate of 3-methoxy-acetaminophen [periplasm] + H+ [periplasm] -> glucuronide-conjugate of 3-methoxy-acetaminophen [cytosol] + H+ [cytosol]

558. D-gluconate diffusion extracellular to periplasm (GLCNtex)
   D-gluconate [extracellular space] <-> D-gluconate [periplasm]

559. D-gluconate transport via proton symport, reversible, periplasmatic (GLCNt2rpp)
   D-gluconate [periplasm] + H+ [periplasm] <-> D-gluconate [cytosol] + H+ [cytosol]

560. D-glucarate(2-) diffusion extracellular to periplasm (GLCRtex)
   D-glucarate(2-) [extracellular space] <-> D-glucarate(2-) [periplasm]

561. glucarate transport in via proton symport, periplasmatic (GLCRt2pp)
   D-glucarate(2-) [periplasm] + H+ [periplasm] <-> D-glucarate(2-) [cytosol] + H+ [cytosol]

562. D-glucuronate diffusion extracellular to periplasm (GLCURtex)
   D-glucuronate [extracellular space] <-> D-glucuronate [periplasm]

563. glucuronate transport in via proton symport, periplasmatic (GLCURt2rpp)
   D-glucuronate [periplasm] + H+ [periplasm] <-> D-glucuronate [cytosol] + H+ [cytosol]

564. D-glucose diffusion extracellular to periplasm (GLC_Dtex)
   D-glucose [extracellular space] <-> D-glucose [periplasm]

565. D-glucose transport via ABC system, periplasmatic (GLCabcpp), EC 3.6.3.17
   ATP [cytosol] + D-glucose [periplasm] + H2O [cytosol] -> ADP [cytosol] + D-glucose [cytosol] + H+ [cytosol] + phosphate [cytosol]

566. D-glucose transport via PEP:Pyr PTS, periplasmatic (GLCptspp)
   D-glucose [periplasm] + Phosphoenolpyruvate [cytosol] -> D-Glucose 6-phosphate [cytosol] + Pyruvate [cytosol]

567. L-glutamine diffusion extracellular to periplasm (GLN_Ltex)
   L-glutamine [extracellular space] <-> L-glutamine [periplasm]

568. L-glutamine transport via ABC system, periplasmatic (GLNabcpp), EC 3.6.3.21
   ATP [cytosol] + L-glutamine [periplasm] + H2O [cytosol] -> ADP [cytosol] + L-glutamine [cytosol] + H+ [cytosol] + phosphate [cytosol]

569. L-glutamine reversible transport via proton symport, periplasmatic (GLNt2rpp)
   L-glutamine [periplasm] + H+ [periplasm] <-> L-glutamine [cytosol] + H+ [cytosol]

570. Galantamine Glucuronide diffusion extracellular to periplasm (GLTMN_GLCtex)
   Galantamine Glucuronide [extracellular space] <-> Galantamine Glucuronide [periplasm]

571. Glucuronate transport in via proton symport Galantamine Glucuronide, periplasmatic (GLTMN_GLCt2pp)
   Galantamine Glucuronide [periplasm] + H+ [periplasm] -> Galantamine Glucuronide [cytosol] + H+ [cytosol]

572. beta-glucuronidase reaction product export Galantamine, periplasmatic (GLTMNtepp)
   Galantamine [cytosol] -> Galantamine [periplasm]

573. Galantamine diffusion extracellular to periplasm (GLTMNtex)
   Galantamine [extracellular space] <-> Galantamine [periplasm]

574. L-glutamate diffusion extracellular to periplasm (GLU_Ltex)
   L-glutamate [extracellular space] <-> L-glutamate [periplasm]

575. L-glutamate transport via ABC system, periplasmatic (GLUabcpp), EC 3.6.3.21
   ATP [cytosol] + L-glutamate [periplasm] + H2O [cytosol] -> ADP [cytosol] + L-glutamate [cytosol] + H+ [cytosol] + phosphate [cytosol]

576. L-glutamate transport in via proton symport, periplasmatic (GLUt2pp)
   L-glutamate [periplasm] + H+ [periplasm] -> L-glutamate [cytosol] + H+ [cytosol]

577. Major Facilitator (Mfs) Tcdb:2.A.18.6.3, periplasmatic (r1144pp)
   L-glutamate [periplasm] + Sodium [periplasm] -> L-glutamate [cytosol] + Sodium [cytosol]

578. Glycyl-L-asparagine diffusion extracellular to periplasm (GLYASNtex)
   Glycyl-L-asparagine [extracellular space] <-> Glycyl-L-asparagine [periplasm]